# Metabolic pathways - Anaerosinus gibii (part 2 of 5)
KEGG pathway sgbi01100
Organism: Anaerosinus gibii (Prokaryotes > Bacteria > other Bacillota > Anaerosinus)
Projected from a reference pathway through KEGG orthologs, so not all of it need apply to this organism.
Only part of this genome's gene assignments is listed here.

Coenzyme A biosynthesis, pantothenate => CoA (module M00120, complete in this genome)
2) D-4'-Phosphopantothenate <=> (R)-4'-Phosphopantothenoyl-L-cysteine. CTP + D-4'-Phosphopantothenate + L-Cysteine <=> CMP + Diphosphate + (R)-4'-Phosphopantothenoyl-L-cysteine (R04231, EC 6.3.2.5). Catalysed by phosphopantothenoylcysteine decarboxylase / phosphopantothenate---cysteine ligase: coaBC (P3F81_06465).
3) (R)-4'-Phosphopantothenoyl-L-cysteine <=> Pantetheine 4'-phosphate. (R)-4'-Phosphopantothenoyl-L-cysteine <=> Pantetheine 4'-phosphate + CO2 (R03269, EC 4.1.1.36). Catalysed by phosphopantothenoylcysteine decarboxylase / phosphopantothenate---cysteine ligase: coaBC.
4) Pantetheine 4'-phosphate <=> Dephospho-CoA. ATP + Pantetheine 4'-phosphate <=> Diphosphate + Dephospho-CoA (R03035, EC 2.7.7.3). Catalysed by pantetheine-phosphate adenylyltransferase: coaD (P3F81_06665).
5) Dephospho-CoA <=> CoA. ATP + Dephospho-CoA <=> ADP + CoA (R00130, EC 2.7.1.24). Catalysed by dephospho-CoA kinase: coaE (P3F81_07460).

GDP-D-Rha4N biosynthesis, Fru-6P => GDP-D-Rha4N (module M01006, complete in this genome)
1) D-Fructose 6-phosphate <=> D-Mannose 6-phosphate. D-Mannose 6-phosphate <=> D-Fructose 6-phosphate (R00772, EC 5.3.1.8). Catalysed by mannose-6-phosphate isomerase: P3F81_07335; mannose-1-phosphate guanylyltransferase / mannose-6-phosphate isomerase: P3F81_01860.
2) D-Mannose 6-phosphate <=> D-Mannose 1-phosphate (R01818, EC 5.4.2.8). Catalysed by phosphomannomutase: P3F81_01900; phosphomannomutase / phosphoglucomutase: P3F81_02030.
3) D-Mannose 1-phosphate <=> GDP-mannose. GTP + D-Mannose 1-phosphate <=> Diphosphate + GDP-mannose (R00885, EC 2.7.7.13). Catalysed by mannose-1-phosphate guanylyltransferase / mannose-6-phosphate isomerase: P3F81_01860.
4) GDP-mannose <=> GDP-4-dehydro-6-deoxy-D-mannose. GDP-mannose <=> GDP-4-dehydro-6-deoxy-D-mannose + H2O (R00888, EC 4.2.1.47). Catalysed by GDPmannose 4,6-dehydratase: gmd (P3F81_01760), P3F81_10860.
5) GDP-4-dehydro-6-deoxy-D-mannose <=> GDP-4-amino-4,6-dideoxy-alpha-D-mannose. GDP-4-amino-4,6-dideoxy-alpha-D-mannose + 2-Oxoglutarate <=> GDP-4-dehydro-6-deoxy-D-mannose + L-Glutamate (R10460, EC 2.6.1.102). Catalysed by perosamine synthetase: P3F81_10845.

Adenine ribonucleotide biosynthesis, IMP => ADP,ATP (module M00049, complete in this genome)
1) IMP <=> N6-(1,2-Dicarboxyethyl)-AMP. GTP + IMP + L-Aspartate <=> GDP + Orthophosphate + N6-(1,2-Dicarboxyethyl)-AMP (R01135, EC 6.3.4.4). Catalysed by adenylosuccinate synthase: P3F81_12485.
2) N6-(1,2-Dicarboxyethyl)-AMP <=> AMP. N6-(1,2-Dicarboxyethyl)-AMP <=> Fumarate + AMP (R01083, EC 4.3.2.2). Catalysed by adenylosuccinate lyase: purB (P3F81_12490).
3) AMP <=> ADP. ATP + AMP <=> 2 ADP (R00127, EC 2.7.4.3). Catalysed by adenylate kinase: P3F81_09215.
4) ADP <=> ATP. ATP + NDP <=> ADP + Nucleoside triphosphate (R00331, EC 2.7.4.6). Catalysed by nucleoside-diphosphate kinase: ndk.

CMP-KDO biosynthesis, ribulose-5P => CMP-KDO (module M00063, complete in this genome)
1) D-Ribulose 5-phosphate <=> D-Arabinose 5-phosphate. D-Arabinose 5-phosphate <=> D-Ribulose 5-phosphate (R01530, EC 5.3.1.13). Catalysed by arabinose-5-phosphate isomerase: P3F81_01595.
2) D-Arabinose 5-phosphate <=> 3-Deoxy-D-manno-octulosonate 8-phosphate. 3-Deoxy-D-manno-octulosonate 8-phosphate + Orthophosphate <=> Phosphoenolpyruvate + D-Arabinose 5-phosphate + H2O (R03254, EC 2.5.1.55). Catalysed by 2-dehydro-3-deoxyphosphooctonate aldolase (KDO 8-P synthase): kdsA (P3F81_01590).
3) 3-Deoxy-D-manno-octulosonate 8-phosphate <=> 3-Deoxy-D-manno-octulosonate. 3-Deoxy-D-manno-octulosonate 8-phosphate + H2O <=> 3-Deoxy-D-manno-octulosonate + Orthophosphate (R03350, EC 3.1.3.45). Catalysed by 3-deoxy-D-manno-octulosonate 8-phosphate phosphatase (KDO 8-P phosphatase): P3F81_01600.
4) 3-Deoxy-D-manno-octulosonate <=> CMP-3-deoxy-D-manno-octulosonate. CTP + 3-Deoxy-D-manno-octulosonate <=> Diphosphate + CMP-3-deoxy-D-manno-octulosonate (R03351, EC 2.7.7.38). Catalysed by 3-deoxy-manno-octulosonate cytidylyltransferase (CMP-KDO synthetase): kdsB (P3F81_01585).

C1-unit interconversion, prokaryotes (module M00140, complete in this genome)
1) Tetrahydrofolate <=> 5,10-Methylenetetrahydrofolate. 5,10-Methylenetetrahydrofolate + Glycine + H2O <=> Tetrahydrofolate + L-Serine (R00945, EC 2.1.2.1). Catalysed by glycine hydroxymethyltransferase: P3F81_01140.
2) 5,10-Methylenetetrahydrofolate <=> 5,10-Methenyltetrahydrofolate. 5,10-Methylenetetrahydrofolate + NADP+ <=> 5,10-Methenyltetrahydrofolate + NADPH (R01220, EC 1.5.1.5). Catalysed by methylenetetrahydrofolate dehydrogenase (NADP+) / methenyltetrahydrofolate cyclohydrolase: folD (P3F81_03370).
3) 5,10-Methenyltetrahydrofolate <=> 10-Formyltetrahydrofolate. 5,10-Methenyltetrahydrofolate + H2O <=> 10-Formyltetrahydrofolate + H+ (R01655, EC 3.5.4.9). Catalysed by methylenetetrahydrofolate dehydrogenase (NADP+) / methenyltetrahydrofolate cyclohydrolase: folD.
4) 10-Formyltetrahydrofolate <=> Tetrahydrofolate. Tetrahydrofolate + Formate + ATP <=> ADP + Orthophosphate + 10-Formyltetrahydrofolate (R00943, EC 6.3.4.3). Catalysed by formate--tetrahydrofolate ligase: P3F81_03375.

Leucine biosynthesis, 2-oxoisovalerate => 2-oxoisocaproate (module M00432, complete in this genome)
1) 3-Methyl-2-oxobutanoic acid + Acetyl-CoA <=> alpha-Isopropylmalate. alpha-Isopropylmalate + CoA <=> Acetyl-CoA + 3-Methyl-2-oxobutanoic acid + H2O (R01213, EC 2.3.3.13). Catalysed by 2-isopropylmalate synthase: P3F81_08230, P3F81_08430.
2) alpha-Isopropylmalate => (2R,3S)-3-Isopropylmalate. alpha-Isopropylmalate <=> 2-Isopropylmaleate + H2O (R03968, EC 4.2.1.33). Catalysed by 3-isopropylmalate/(R)-2-methylmalate dehydratase large subunit: leuC (P3F81_08425); 3-isopropylmalate/(R)-2-methylmalate dehydratase small subunit: P3F81_08420. Then: (2R,3S)-3-Isopropylmalate <=> 2-Isopropylmaleate + H2O (R04001, EC 4.2.1.33). Catalysed by 3-isopropylmalate/(R)-2-methylmalate dehydratase large subunit: leuC; 3-isopropylmalate/(R)-2-methylmalate dehydratase small subunit: P3F81_08420.
3) (2R,3S)-3-Isopropylmalate <=> 4-Methyl-2-oxopentanoate. (2R,3S)-3-Isopropylmalate + NAD+ <=> (2S)-2-Isopropyl-3-oxosuccinate + NADH + H+ (R04426, EC 1.1.1.85). Catalysed by 3-isopropylmalate dehydrogenase: leuB (P3F81_08415). Then: 4-Methyl-2-oxopentanoate + CO2 <=> (2S)-2-Isopropyl-3-oxosuccinate (R01652). Non-enzymatic.

dTDP-L-Rha biosynthesis, Glc-1P => dTDP-L-Rha (module M00793, complete in this genome)
1) D-Glucose 1-phosphate <=> dTDP-glucose. dTTP + D-Glucose 1-phosphate <=> Diphosphate + dTDP-glucose (R02328, EC 2.7.7.24). Catalysed by glucose-1-phosphate thymidylyltransferase: rfbA (P3F81_01870).
2) dTDP-glucose <=> dTDP-4-oxo-6-deoxy-D-glucose. dTDP-glucose <=> dTDP-4-oxo-6-deoxy-D-glucose + H2O (R06513, EC 4.2.1.46). Catalysed by dTDP-glucose 4,6-dehydratase: rfbB (P3F81_01865).
3) dTDP-4-oxo-6-deoxy-D-glucose <=> dTDP-4-dehydro-beta-L-rhamnose (R06514, EC 5.1.3.13). Catalysed by dTDP-4-dehydrorhamnose 3,5-epimerase: rfbC (P3F81_01875).
4) dTDP-4-dehydro-beta-L-rhamnose <=> dTDP-L-rhamnose. dTDP-L-rhamnose + NADP+ <=> dTDP-4-dehydro-beta-L-rhamnose + NADPH + H+ (R02777, EC 1.1.1.133). Catalysed by dTDP-4-dehydrorhamnose reductase: rfbD (P3F81_01880).

Thiamine salvage pathway, HMP/HET => TMP (module M00899, complete in this genome)
1) 5-(2-Hydroxyethyl)-4-methylthiazole <=> 4-Methyl-5-(2-phosphooxyethyl)thiazole. ATP + 5-(2-Hydroxyethyl)-4-methylthiazole <=> ADP + 4-Methyl-5-(2-phosphooxyethyl)thiazole (R04448, EC 2.7.1.50). Catalysed by hydroxyethylthiazole kinase: thiM (P3F81_02465).
2) New starting compound: 4-Amino-5-hydroxymethyl-2-methylpyrimidine <=> 4-Amino-2-methyl-5-(phosphooxymethyl)pyrimidine. ATP + 4-Amino-5-hydroxymethyl-2-methylpyrimidine <=> ADP + 4-Amino-2-methyl-5-(phosphooxymethyl)pyrimidine (R03471, EC 2.7.1.49). Catalysed by hydroxymethylpyrimidine/phosphomethylpyrimidine kinase: thiD (P3F81_05200).
3) 4-Amino-2-methyl-5-(phosphooxymethyl)pyrimidine <=> 4-Amino-5-hydroxymethyl-2-methylpyrimidine diphosphate. ATP + 4-Amino-2-methyl-5-(phosphooxymethyl)pyrimidine <=> ADP + 4-Amino-5-hydroxymethyl-2-methylpyrimidine diphosphate (R04509, EC 2.7.4.7). Catalysed by hydroxymethylpyrimidine/phosphomethylpyrimidine kinase: thiD.
4) 4-Amino-5-hydroxymethyl-2-methylpyrimidine diphosphate + 4-Methyl-5-(2-phosphooxyethyl)thiazole <=> Thiamin monophosphate. 4-Amino-5-hydroxymethyl-2-methylpyrimidine diphosphate + 4-Methyl-5-(2-phosphooxyethyl)thiazole <=> Diphosphate + Thiamin monophosphate (R03223, EC 2.5.1.3). Catalysed by thiamine-phosphate pyrophosphorylase: thiE (P3F81_03815).

Serine biosynthesis, glycerate-3P => serine (module M00020, complete in this genome)
1) 3-Phospho-D-glycerate <=> 3-Phosphonooxypyruvate. 3-Phospho-D-glycerate + NAD+ <=> 3-Phosphonooxypyruvate + NADH + H+ (R01513, EC 1.1.1.95). Catalysed by D-3-phosphoglycerate dehydrogenase / 2-oxoglutarate reductase: serA (P3F81_00790).
2) 3-Phosphonooxypyruvate <=> O-Phospho-L-serine. O-Phospho-L-serine + 2-Oxoglutarate <=> 3-Phosphonooxypyruvate + L-Glutamate (R04173, EC 2.6.1.52). Catalysed by phosphoserine aminotransferase: serC (P3F81_00785).
3) O-Phospho-L-serine <=> L-Serine. O-Phospho-L-serine + H2O <=> L-Serine + Orthophosphate (R00582, EC 3.1.3.3). Catalysed by phosphoserine phosphatase: cobC (P3F81_06300).

Phenylalanine biosynthesis, chorismate => phenylpyruvate => phenylalanine (module M00024, complete in this genome)
1) Chorismate <=> Prephenate (R01715, EC 5.4.99.5). Catalysed by chorismate mutase: aroH (P3F81_08495); chorismate mutase: P3F81_06735.
2) Prephenate <=> Phenylpyruvate. Prephenate <=> Phenylpyruvate + H2O + CO2 (R01373, EC 4.2.1.51). Catalysed by prephenate dehydratase: pheA (P3F81_00350).
3) Phenylpyruvate <=> L-Phenylalanine. L-Phenylalanine + 2-Oxoglutarate <=> Phenylpyruvate + L-Glutamate (R00694, EC 2.6.1.57, 2.6.1.9). Catalysed by histidinol-phosphate aminotransferase: hisC; aromatic-amino-acid transaminase: P3F81_07155.

Tyrosine biosynthesis, chorismate => HPP => tyrosine (module M00025, complete in this genome)
1) Chorismate <=> Prephenate. Reaction R01715 (aroH, P3F81_06735), as in step 1 of module M00024.
2) Prephenate <=> 3-(4-Hydroxyphenyl)pyruvate. Prephenate + NAD+ <=> 3-(4-Hydroxyphenyl)pyruvate + CO2 + NADH + H+ (R01728, EC 1.3.1.12). Catalysed by prephenate dehydrogenase: P3F81_04810.
3) 3-(4-Hydroxyphenyl)pyruvate <=> L-Tyrosine. L-Tyrosine + 2-Oxoglutarate <=> 3-(4-Hydroxyphenyl)pyruvate + L-Glutamate (R00734, EC 2.6.1.57, 2.6.1.9). Catalysed by histidinol-phosphate aminotransferase: hisC; aromatic-amino-acid transaminase: P3F81_07155.

Proline biosynthesis, glutamate => proline (module M00015, complete in this genome)
1) L-Glutamate <=> L-Glutamyl 5-phosphate. ATP + L-Glutamate <=> ADP + L-Glutamyl 5-phosphate (R00239, EC 2.7.2.11). Catalysed by glutamate 5-kinase: proB (P3F81_03645), proB (P3F81_10245).
2) L-Glutamyl 5-phosphate <=> L-Glutamate 5-semialdehyde. L-Glutamate 5-semialdehyde + Orthophosphate + NADP+ <=> L-Glutamyl 5-phosphate + NADPH + H+ (R03313, EC 1.2.1.41). Catalysed by glutamate-5-semialdehyde dehydrogenase: P3F81_03650.
3) L-Glutamate 5-semialdehyde <=> (S)-1-Pyrroline-5-carboxylate. L-Glutamate 5-semialdehyde <=> (S)-1-Pyrroline-5-carboxylate + H2O (R03314). Non-enzymatic.
4) (S)-1-Pyrroline-5-carboxylate <=> L-Proline. L-Proline + NADP+ <=> (S)-1-Pyrroline-5-carboxylate + NADPH + H+ (R01251, EC 1.5.1.2). Catalysed by pyrroline-5-carboxylate reductase: proC (P3F81_05850).

UDP-Glc biosynthesis, Glc => UDP-Glc (module M00549, complete in this genome)
1) alpha-D-Glucose <=> alpha-D-Glucose 6-phosphate. Reaction R01786 (P3F81_02640), as in step 1 of module M00001.
2) alpha-D-Glucose 6-phosphate <=> D-Glucose 1-phosphate. D-Glucose 1-phosphate <=> alpha-D-Glucose 6-phosphate (R00959, EC 5.4.2.2). Catalysed by phosphomannomutase / phosphoglucomutase: P3F81_02030.
3) D-Glucose 1-phosphate <=> UDP-glucose. UTP + D-Glucose 1-phosphate <=> Diphosphate + UDP-glucose (R00289, EC 2.7.7.9). Catalysed by UTP--glucose-1-phosphate uridylyltransferase: galU (P3F81_01905).

Phosphatidylethanolamine (PE) biosynthesis, PA => PS => PE (module M00093, complete in this genome)
1) Phosphatidate <=> CDP-diacylglycerol. CTP + Phosphatidate <=> Diphosphate + CDP-diacylglycerol (R01799, EC 2.7.7.41). Catalysed by phosphatidate cytidylyltransferase: P3F81_04760.
2) CDP-diacylglycerol <=> Phosphatidylserine. CDP-diacylglycerol + L-Serine <=> CMP + Phosphatidylserine (R01800, EC 2.7.8.8). Catalysed by CDP-diacylglycerol---serine O-phosphatidyltransferase: pssA (P3F81_05720).
3) Phosphatidylserine <=> Phosphatidylethanolamine. Phosphatidylserine <=> Phosphatidylethanolamine + CO2 (R02055, EC 4.1.1.65). Catalysed by phosphatidylserine decarboxylase: P3F81_05715.

Arginine biosynthesis, ornithine => arginine (module M00844, complete in this genome)
1) Carbamoyl phosphate + L-Ornithine <=> L-Citrulline. Carbamoyl phosphate + L-Ornithine <=> Orthophosphate + L-Citrulline (R01398, EC 2.1.3.3). Catalysed by ornithine carbamoyltransferase: argF (P3F81_08995).
2) L-Citrulline + L-Aspartate <=> N-(L-Arginino)succinate. ATP + L-Citrulline + L-Aspartate <=> AMP + Diphosphate + N-(L-Arginino)succinate (R01954, EC 6.3.4.5). Catalysed by argininosuccinate synthase: P3F81_08990.
3) N-(L-Arginino)succinate <=> L-Arginine + Fumarate. N-(L-Arginino)succinate <=> Fumarate + L-Arginine (R01086, EC 4.3.2.1). Catalysed by argininosuccinate lyase: argH (P3F81_08985).

Heme biosynthesis, archaea, siroheme => heme (module M00847, complete in this genome)
1) Siroheme <=> 12,18-Didecarboxysiroheme. Siroheme <=> 12,18-Didecarboxysiroheme + 2 CO2 (R12000, EC 4.1.1.111). Catalysed by siroheme decarboxylase: P3F81_08175, P3F81_08180.
2) 12,18-Didecarboxysiroheme <=> Fe-coproporphyrin III (R12001). Catalysed by Fe-coproporphyrin III synthase: nirJ1 (P3F81_11300).
3) Fe-coproporphyrin III <=> Heme. Fe-coproporphyrin III + 2 S-Adenosyl-L-methionine <=> Heme + 2 CO2 + 2 5'-Deoxyadenosine + 2 L-Methionine (R12002, EC 1.3.98.6). Catalysed by AdoMet-dependent heme synthase: nirJ2 (P3F81_11295).

Cysteine biosynthesis, serine => cysteine (module M00021, complete in this genome)
1) L-Serine <=> O-Acetyl-L-serine. L-Serine + Acetyl-CoA <=> O-Acetyl-L-serine + CoA (R00586, EC 2.3.1.30). Catalysed by serine O-acetyltransferase: cysE (P3F81_09470).
2) O-Acetyl-L-serine + Hydrogen sulfide <=> L-Cysteine. O-Acetyl-L-serine + Hydrogen sulfide <=> L-Cysteine + Acetate (R00897, EC 2.5.1.47). Catalysed by cysteine synthase: cysK (P3F81_01260).

Cobalamin biosynthesis, anaerobic, uroporphyrinogen III => sirohydrochlorin => cobyrinate a,c-diamide (module M00924, partly present)
1) Uroporphyrinogen III <=> Precorrin 2. 2 S-Adenosyl-L-methionine + Uroporphyrinogen III <=> 2 S-Adenosyl-L-homocysteine + Precorrin 2 (R03194, EC 2.1.1.107). Catalysed by uroporphyrinogen III methyltransferase / synthase: cobA (P3F81_01945).
2) Precorrin 2 <=> Sirohydrochlorin. Precorrin 2 + NAD+ <=> Sirohydrochlorin + NADH + H+ (R03947, EC 1.3.1.76). Catalysed by precorrin-2 dehydrogenase: P3F81_01930.
3) Sirohydrochlorin <=> Cobalt-sirohydrochlorin. Sirohydrochlorin + Cobalt ion <=> Cobalt-sirohydrochlorin + 2 H+ (R05807, EC 4.99.1.3). Catalysed by sirohydrochlorin cobaltochelatase: P3F81_08730, P3F81_08735.
4) Cobalt-sirohydrochlorin <=> Cobalt-factor III. Cobalt-sirohydrochlorin + S-Adenosyl-L-methionine <=> Cobalt-factor III + S-Adenosyl-L-homocysteine (R05808, EC 2.1.1.151). Catalysed by precorrin-2/cobalt-factor-2 C20-methyltransferase: cobI (P3F81_08715).
5) Cobalt-factor III <=> Cobalt-precorrin 4. S-Adenosyl-L-methionine + Cobalt-factor III + Reduced acceptor <=> S-Adenosyl-L-homocysteine + Cobalt-precorrin 4 + Acceptor (R11580, EC 2.1.1.272). Catalysed by precorrin-3B C17-methyltransferase / cobalt-factor III methyltransferase: cobJ (P3F81_06350).
6) Cobalt-precorrin 4 <=> Cobalt-precorrin 5A. Cobalt-precorrin 4 + S-Adenosyl-L-methionine <=> Cobalt-precorrin 5A + S-Adenosyl-L-homocysteine (R05810, EC 2.1.1.271). Catalysed by precorrin-4/cobalt-precorrin-4 C11-methyltransferase: cobM (P3F81_06360).
7) Cobalt-precorrin 5A <=> Cobalt-precorrin 5B. Cobalt-precorrin 5A + H2O <=> Cobalt-precorrin 5B + Acetaldehyde (R07772, EC 3.7.1.12). Catalysed by cobalt-precorrin 5A hydrolase: P3F81_06355.
8) Cobalt-precorrin 5B <=> Cobalt-precorrin 6. Cobalt-precorrin 5B + S-Adenosyl-L-methionine <=> Cobalt-precorrin 6 + S-Adenosyl-L-homocysteine (R07773, EC 2.1.1.195). Catalysed by cobalt-precorrin-5B (C1)-methyltransferase: cbiD (P3F81_06375).
9) Cobalt-precorrin 6 <=> Cobalt-dihydro-precorrin 6. Cobalt-precorrin 6 + NADH + H+ <=> Cobalt-dihydro-precorrin 6 + NAD+ (R05812, EC 1.3.1.106). Catalysed by precorrin-6A/cobalt-precorrin-6A reductase: cobK (P3F81_06345).
10) Cobalt-dihydro-precorrin 6 <=> Cobalt-precorrin 7. Reaction R07774.
11) Cobalt-precorrin 7 <=> Cobalt-precorrin 8. Cobalt-precorrin 7 + S-Adenosyl-L-methionine <=> Cobalt-precorrin 8 + S-Adenosyl-L-homocysteine (R07775, EC 2.1.1.289). Catalysed by cobalt-precorrin-7 (C5)-methyltransferase: cbiE (P3F81_06370).
12) Cobalt-precorrin 8 <=> Cobyrinate (R05814, EC 5.4.99.60). Catalysed by precorrin-8X/cobalt-precorrin-8 methylmutase: P3F81_06340.
13) Cobyrinate <=> Cob(II)yrinate a,c diamide. Cobyrinate + 2 L-Glutamine + 2 ATP + 2 H2O <=> Cob(II)yrinate a,c diamide + 2 L-Glutamate + 2 ADP + 2 Orthophosphate (R05815, EC 6.3.5.11). Catalysed by cobyrinic acid a,c-diamide synthase: P3F81_06335.

De novo purine biosynthesis, PRPP + glutamine => IMP (module M00048, partly present)
1) 5-Phospho-alpha-D-ribose 1-diphosphate + L-Glutamine <=> 5-Phosphoribosylamine. 5-Phosphoribosylamine + Diphosphate + L-Glutamate <=> L-Glutamine + 5-Phospho-alpha-D-ribose 1-diphosphate + H2O (R01072, EC 2.4.2.14). Catalysed by amidophosphoribosyltransferase: purF (P3F81_04330).
2) 5-Phosphoribosylamine <=> 5'-Phosphoribosylglycinamide. ATP + 5-Phosphoribosylamine + Glycine <=> ADP + Orthophosphate + 5'-Phosphoribosylglycinamide (R04144, EC 6.3.4.13). Catalysed by phosphoribosylamine---glycine ligase: purD (P3F81_04350).
3) 5'-Phosphoribosylglycinamide <=> 5'-Phosphoribosyl-N-formylglycinamide. 10-Formyltetrahydrofolate + 5'-Phosphoribosylglycinamide <=> Tetrahydrofolate + 5'-Phosphoribosyl-N-formylglycinamide (R04325, EC 2.1.2.2). Catalysed by phosphoribosylglycinamide formyltransferase 1: purN (P3F81_04340).
4) 5'-Phosphoribosyl-N-formylglycinamide <=> 2-(Formamido)-N1-(5'-phosphoribosyl)acetamidine. ATP + 5'-Phosphoribosyl-N-formylglycinamide + L-Glutamine + H2O <=> ADP + Orthophosphate + 2-(Formamido)-N1-(5'-phosphoribosyl)acetamidine + L-Glutamate (R04463, EC 6.3.5.3). Catalysed by phosphoribosylformylglycinamidine synthase: P3F81_03060.
5) 2-(Formamido)-N1-(5'-phosphoribosyl)acetamidine <=> Aminoimidazole ribotide. ATP + 2-(Formamido)-N1-(5'-phosphoribosyl)acetamidine <=> ADP + Orthophosphate + Aminoimidazole ribotide (R04208, EC 6.3.3.1). Catalysed by phosphoribosylformylglycinamidine cyclo-ligase: purM (P3F81_04335).
6) Aminoimidazole ribotide <=> 5-Carboxyamino-1-(5-phospho-D-ribosyl)imidazole. Reaction R07404.
7) 5-Carboxyamino-1-(5-phospho-D-ribosyl)imidazole <=> 1-(5-Phospho-D-ribosyl)-5-amino-4-imidazolecarboxylate (R07405, EC 5.4.99.18). Catalysed by 5-(carboxyamino)imidazole ribonucleotide mutase: purE (P3F81_04320).
8) 1-(5-Phospho-D-ribosyl)-5-amino-4-imidazolecarboxylate <=> 1-(5'-Phosphoribosyl)-5-amino-4-(N-succinocarboxamide)-imidazole. ATP + 1-(5-Phospho-D-ribosyl)-5-amino-4-imidazolecarboxylate + L-Aspartate <=> ADP + Orthophosphate + 1-(5'-Phosphoribosyl)-5-amino-4-(N-succinocarboxamide)-imidazole (R04591, EC 6.3.2.6). Catalysed by phosphoribosylaminoimidazole-succinocarboxamide synthase: P3F81_04325, P3F81_12615.
9) 1-(5'-Phosphoribosyl)-5-amino-4-(N-succinocarboxamide)-imidazole <=> 1-(5'-Phosphoribosyl)-5-amino-4-imidazolecarboxamide. 1-(5'-Phosphoribosyl)-5-amino-4-(N-succinocarboxamide)-imidazole <=> Fumarate + 1-(5'-Phosphoribosyl)-5-amino-4-imidazolecarboxamide (R04559, EC 4.3.2.2). Catalysed by adenylosuccinate lyase: purB.
10) 1-(5'-Phosphoribosyl)-5-amino-4-imidazolecarboxamide <=> 1-(5'-Phosphoribosyl)-5-formamido-4-imidazolecarboxamide. 10-Formyltetrahydrofolate + 1-(5'-Phosphoribosyl)-5-amino-4-imidazolecarboxamide <=> Tetrahydrofolate + 1-(5'-Phosphoribosyl)-5-formamido-4-imidazolecarboxamide (R04560, EC 2.1.2.3). Catalysed by phosphoribosylaminoimidazolecarboxamide formyltransferase / IMP cyclohydrolase: purH (P3F81_04345).
11) 1-(5'-Phosphoribosyl)-5-formamido-4-imidazolecarboxamide <=> IMP. IMP + H2O <=> 1-(5'-Phosphoribosyl)-5-formamido-4-imidazolecarboxamide (R01127, EC 3.5.4.10). Catalysed by phosphoribosylaminoimidazolecarboxamide formyltransferase / IMP cyclohydrolase: purH.

Reductive pentose phosphate cycle (Calvin cycle) (module M00165, partly present)
1) CO2 + D-Ribulose 1,5-bisphosphate <=> 3-Phospho-D-glycerate. Reaction R00024.
2) 3-Phospho-D-glycerate <=> 3-Phospho-D-glyceroyl phosphate. Reaction R01512 (P3F81_10515), as in step 7 of module M00001.
3) 3-Phospho-D-glyceroyl phosphate <=> D-Glyceraldehyde 3-phosphate. Reaction R01061 (gap), as in step 6 of module M00001.
4) D-Glyceraldehyde 3-phosphate <=> Glycerone phosphate. Reaction R01015 (tpiA), as in step 5 of module M00001.
5) D-Glyceraldehyde 3-phosphate + Glycerone phosphate <=> D-Fructose 1,6-bisphosphate. Reaction R01068 (fba), as in step 4 of module M00001.
6) D-Fructose 1,6-bisphosphate <=> D-Fructose 6-phosphate. Reaction R00762 (P3F81_00220), as in step 8 of module M00003.
7) D-Fructose 6-phosphate + D-Glyceraldehyde 3-phosphate <=> D-Erythrose 4-phosphate + D-Xylulose 5-phosphate (R01067, EC 2.2.1.1). Catalysed by transketolase: tkt (P3F81_09585), P3F81_10635, P3F81_10640.
8) D-Erythrose 4-phosphate + Glycerone phosphate <=> Sedoheptulose 1,7-bisphosphate. Sedoheptulose 1,7-bisphosphate <=> Glycerone phosphate + D-Erythrose 4-phosphate (R01829, EC 4.1.2.13). Catalysed by fructose-bisphosphate aldolase, class II: fba.
9) From the product of step 7: D-Erythrose 4-phosphate + D-Fructose 6-phosphate <=> Sedoheptulose 7-phosphate + D-Glyceraldehyde 3-phosphate. Reaction R08575.
10) From the product of step 8: Sedoheptulose 1,7-bisphosphate <=> Sedoheptulose 7-phosphate. Reaction R01845.
11) Sedoheptulose 7-phosphate + D-Glyceraldehyde 3-phosphate <=> D-Ribose 5-phosphate + D-Xylulose 5-phosphate (R01641, EC 2.2.1.1). Catalysed by transketolase: tkt, P3F81_10635, P3F81_10640.
12) D-Ribose 5-phosphate <=> D-Ribulose 5-phosphate (R01056, EC 5.3.1.6). Catalysed by ribose 5-phosphate isomerase B: rpiB (P3F81_11280).
13) From the product of step 11: D-Xylulose 5-phosphate <=> D-Ribulose 5-phosphate. D-Ribulose 5-phosphate <=> D-Xylulose 5-phosphate (R01529, EC 5.1.3.1). Catalysed by ribulose-phosphate 3-epimerase: rpe (P3F81_06405).
14) D-Ribulose 5-phosphate <=> D-Ribulose 1,5-bisphosphate. Reaction R01523.

Tetrahydrofolate biosynthesis, GTP => THF (module M00126, partly present)
1) GTP <=> Formamidopyrimidine nucleoside triphosphate. Reaction R00428 (folE2), as in step 1 of module M00988.
2) Formamidopyrimidine nucleoside triphosphate <=> 2,5-Diaminopyrimidine nucleoside triphosphate. Reaction R05046 (folE2), as in step 2 of module M00988.
3) 2,5-Diaminopyrimidine nucleoside triphosphate <=> 2,5-Diamino-6-(5'-triphosphoryl-3',4'-trihydroxy-2'-oxopentyl)-amino-4-oxopyrimidine. Reaction R05048 (folE2), as in step 3 of module M00988.
4) 2,5-Diamino-6-(5'-triphosphoryl-3',4'-trihydroxy-2'-oxopentyl)-amino-4-oxopyrimidine <=> 7,8-Dihydroneopterin 3'-triphosphate. Reaction R04639 (folE2), as in step 4 of module M00988.
5) 7,8-Dihydroneopterin 3'-triphosphate <=> Dihydroneopterin phosphate. Reaction R04638.
6) Dihydroneopterin phosphate <=> 7,8-Dihydroneopterin. Reaction R04621.
7) 7,8-Dihydroneopterin <=> 6-(Hydroxymethyl)-7,8-dihydropterin. 7,8-Dihydroneopterin <=> Glycolaldehyde + 6-(Hydroxymethyl)-7,8-dihydropterin (R03504, EC 4.1.2.25). Catalysed by 7,8-dihydroneopterin aldolase/epimerase/oxygenase: folB (P3F81_04490).
8) 6-(Hydroxymethyl)-7,8-dihydropterin <=> 6-Hydroxymethyl-7,8-dihydropterin diphosphate. ATP + 6-(Hydroxymethyl)-7,8-dihydropterin <=> AMP + 6-Hydroxymethyl-7,8-dihydropterin diphosphate (R03503, EC 2.7.6.3). Catalysed by 2-amino-4-hydroxy-6-hydroxymethyldihydropteridine diphosphokinase: folK (P3F81_04495).
9) From the product of step 7: 6-(Hydroxymethyl)-7,8-dihydropterin <=> Dihydropteroate. 6-(Hydroxymethyl)-7,8-dihydropterin + 4-Aminobenzoate <=> Dihydropteroate + H2O (R03066, EC 2.5.1.15). Catalysed by dihydropteroate synthase: folP (P3F81_04485).
10) From the product of step 8: 6-Hydroxymethyl-7,8-dihydropterin diphosphate <=> Dihydropteroate. 6-Hydroxymethyl-7,8-dihydropterin diphosphate + 4-Aminobenzoate <=> Diphosphate + Dihydropteroate (R03067, EC 2.5.1.15). Catalysed by dihydropteroate synthase: folP.
11) Dihydropteroate <=> Dihydrofolate. ATP + Dihydropteroate + L-Glutamate <=> ADP + Orthophosphate + Dihydrofolate (R02237, EC 6.3.2.12, 6.3.2.17). Catalysed by dihydrofolate synthase / folylpolyglutamate synthase: P3F81_03460.
12) Dihydrofolate <=> Tetrahydrofolate. Reaction R00936 or R00939.

Riboflavin biosynthesis, plants and bacteria, GTP => riboflavin/FMN/FAD (module M00125, partly present)
1) GTP <=> 2,5-Diamino-6-(5-phospho-D-ribosylamino)pyrimidin-4(3H)-one. GTP + 4 H2O <=> Formate + 2,5-Diamino-6-(5-phospho-D-ribosylamino)pyrimidin-4(3H)-one + 2 Orthophosphate (R00425, EC 3.5.4.25). Catalysed by 3,4-dihydroxy 2-butanone 4-phosphate synthase / GTP cyclohydrolase II: P3F81_06025.
2) 2,5-Diamino-6-(5-phospho-D-ribosylamino)pyrimidin-4(3H)-one <=> 5-Amino-6-(5'-phosphoribosylamino)uracil. 2,5-Diamino-6-(5-phospho-D-ribosylamino)pyrimidin-4(3H)-one + H2O <=> 5-Amino-6-(5'-phosphoribosylamino)uracil + Ammonia (R03459, EC 3.5.4.26). Catalysed by diaminohydroxyphosphoribosylaminopyrimidine deaminase / 5-amino-6-(5-phosphoribosylamino)uracil reductase: ribD (P3F81_06015).
3) 5-Amino-6-(5'-phosphoribosylamino)uracil <=> 5-Amino-6-(5'-phospho-D-ribitylamino)uracil. 5-Amino-6-(5'-phospho-D-ribitylamino)uracil + NADP+ <=> 5-Amino-6-(5'-phosphoribosylamino)uracil + NADPH + H+ (R03458, EC 1.1.1.193). Catalysed by diaminohydroxyphosphoribosylaminopyrimidine deaminase / 5-amino-6-(5-phosphoribosylamino)uracil reductase: ribD.
4) 5-Amino-6-(5'-phospho-D-ribitylamino)uracil <=> 5-Amino-6-(1-D-ribitylamino)uracil. Reaction R07280.
5) New starting compound: D-Ribulose 5-phosphate <=> L-3,4-Dihydroxybutan-2-one 4-phosphate. D-Ribulose 5-phosphate <=> L-3,4-Dihydroxybutan-2-one 4-phosphate + Formate (R07281, EC 4.1.99.12). Catalysed by 3,4-dihydroxy 2-butanone 4-phosphate synthase: ribB (P3F81_09930); 3,4-dihydroxy 2-butanone 4-phosphate synthase / GTP cyclohydrolase II: P3F81_06025.
6) 5-Amino-6-(1-D-ribitylamino)uracil + L-3,4-Dihydroxybutan-2-one 4-phosphate <=> 6,7-Dimethyl-8-(D-ribityl)lumazine. 5-Amino-6-(1-D-ribitylamino)uracil + L-3,4-Dihydroxybutan-2-one 4-phosphate <=> 6,7-Dimethyl-8-(D-ribityl)lumazine + 2 H2O + Orthophosphate (R04457, EC 2.5.1.78). Catalysed by 6,7-dimethyl-8-ribityllumazine synthase: ribE (P3F81_06030).
7) 6,7-Dimethyl-8-(D-ribityl)lumazine <=> Riboflavin. 2 6,7-Dimethyl-8-(D-ribityl)lumazine <=> Riboflavin + 5-Amino-6-(1-D-ribitylamino)uracil (R00066, EC 2.5.1.9). Catalysed by riboflavin synthase: P3F81_06020.
8) Riboflavin <=> FMN. ATP + Riboflavin <=> ADP + FMN (R00549, EC 2.7.1.26). Catalysed by riboflavin kinase / FMN adenylyltransferase: P3F81_06250.
9) FMN <=> FAD. ATP + FMN <=> Diphosphate + FAD (R00161, EC 2.7.7.2). Catalysed by riboflavin kinase / FMN adenylyltransferase: P3F81_06250.

KDO2-lipid A biosynthesis, Raetz pathway, LpxL-LpxM type (module M00060, partly present)
1) UDP-N-acetyl-alpha-D-glucosamine <=> UDP-3-O-(3-hydroxytetradecanoyl)-N-acetylglucosamine. (3R)-3-Hydroxytetradecanoyl-[acyl-carrier protein] + UDP-N-acetyl-alpha-D-glucosamine <=> Acyl-carrier protein + UDP-3-O-(3-hydroxytetradecanoyl)-N-acetylglucosamine (R04567, EC 2.3.1.129). Catalysed by UDP-N-acetylglucosamine acyltransferase: lpxA (P3F81_01560).
2) UDP-3-O-(3-hydroxytetradecanoyl)-N-acetylglucosamine <=> UDP-3-O-(3-hydroxytetradecanoyl)-D-glucosamine. UDP-3-O-(3-hydroxytetradecanoyl)-N-acetylglucosamine + H2O <=> UDP-3-O-(3-hydroxytetradecanoyl)-D-glucosamine + Acetate (R04587, EC 3.5.1.108). Catalysed by UDP-3-O-[3-hydroxymyristoyl] N-acetylglucosamine deacetylase: lpxC (P3F81_01550).
3) UDP-3-O-(3-hydroxytetradecanoyl)-D-glucosamine <=> UDP-2,3-bis(3-hydroxytetradecanoyl)glucosamine. UDP-3-O-(3-hydroxytetradecanoyl)-D-glucosamine + (3R)-3-Hydroxytetradecanoyl-[acyl-carrier protein] <=> UDP-2,3-bis(3-hydroxytetradecanoyl)glucosamine + Acyl-carrier protein (R04550, EC 2.3.1.191). Catalysed by UDP-3-O-[3-hydroxymyristoyl] glucosamine N-acyltransferase: lpxD (P3F81_01530).
4) UDP-2,3-bis(3-hydroxytetradecanoyl)glucosamine <=> Lipid X. UDP-2,3-bis(3-hydroxytetradecanoyl)glucosamine + H2O <=> UMP + Lipid X (R04549, EC 3.6.1.54). Catalysed by UDP-2,3-diacylglucosamine hydrolase: lpxI (P3F81_01565).
5) UDP-2,3-bis(3-hydroxytetradecanoyl)glucosamine + Lipid X <=> Lipid A disaccharide. UDP-2,3-bis(3-hydroxytetradecanoyl)glucosamine + Lipid X <=> UDP + Lipid A disaccharide (R04606, EC 2.4.1.182). Catalysed by lipid-A-disaccharide synthase: lpxB (P3F81_01570).
6) Lipid A disaccharide <=> 2,3,2'3'-Tetrakis(3-hydroxytetradecanoyl)-D-glucosaminyl-1,6-beta-D-glucosamine 1,4'-bisphosphate. Reaction R04657.
7) 2,3,2'3'-Tetrakis(3-hydroxytetradecanoyl)-D-glucosaminyl-1,6-beta-D-glucosamine 1,4'-bisphosphate <=> 3-Deoxy-D-manno-octulosonyl-lipid IV(A). 2,3,2'3'-Tetrakis(3-hydroxytetradecanoyl)-D-glucosaminyl-1,6-beta-D-glucosamine 1,4'-bisphosphate + CMP-3-deoxy-D-manno-octulosonate <=> 3-Deoxy-D-manno-octulosonyl-lipid IV(A) + CMP (R04658, EC 2.4.99.12). Catalysed by 3-deoxy-D-manno-octulosonic-acid transferase: lpxK (P3F81_01580).
8) 3-Deoxy-D-manno-octulosonyl-lipid IV(A) <=> KDO2-lipid IVA. 3-Deoxy-D-manno-octulosonyl-lipid IV(A) + CMP-3-deoxy-D-manno-octulosonate <=> KDO2-lipid IVA + CMP (R05074, EC 2.4.99.13). Catalysed by 3-deoxy-D-manno-octulosonic-acid transferase: lpxK.
9) KDO2-lipid IVA <=> Lauroyl-KDO2-lipid IV(A). Dodecanoyl-[acyl-carrier protein] + KDO2-lipid IVA <=> Lauroyl-KDO2-lipid IV(A) + Acyl-carrier protein (R05146, EC 2.3.1.241). Catalysed by Kdo2-lipid IVA lauroyltransferase/acyltransferase: P3F81_01535.
10) Lauroyl-KDO2-lipid IV(A) <=> KDO2-lipid A. Reaction R05075.

Methionine biosynthesis, aspartate => homoserine => methionine (module M00017, partly present)
1) L-Aspartate <=> 4-Phospho-L-aspartate. Reaction R00480 (dapG, P3F81_07160), as in step 1 of module M00527.
2) 4-Phospho-L-aspartate <=> L-Aspartate 4-semialdehyde. Reaction R02291 (P3F81_06085), as in step 2 of module M00527.
3) L-Aspartate 4-semialdehyde <=> L-Homoserine. Reaction R01773 (P3F81_06730), as in step 3 of module M00018. Alternatively: Reaction R01775 (P3F81_06730), as in step 3 of module M00018.
4) L-Homoserine <=> O-Succinyl-L-homoserine. Succinyl-CoA + L-Homoserine <=> CoA + O-Succinyl-L-homoserine (R01777, EC 2.3.1.46). Catalysed by homoserine O-succinyltransferase/O-acetyltransferase: metA (P3F81_11840).
5) O-Succinyl-L-homoserine <=> L-Cystathionine. Reaction R03260.
6) From the product of step 3: L-Homoserine <=> O-Phospho-L-homoserine. Reaction R01771 (thrB), as in step 4 of module M00018.
